Pathway: Metabolic pathways - Mariniblastus fucicola (part 7 of 7)
KEGG pathway mff01100
Organism: Mariniblastus fucicola (Prokaryotes > Bacteria > Planctomycetota > Mariniblastus)
Genes are placed on KEGG's reference pathway by orthology. The organism may not use every step.

Further reactions:
  4-Aminobutyraldehyde <=> 4-Aminobutanoate. 4-Aminobutyraldehyde + NAD+ + H2O <=> 4-Aminobutanoate + NADH + H+ (R02549, EC 1.2.1.3). Catalysed by aldehyde dehydrogenase (NAD+): aldA.
  3,4-Dihydroxymandelaldehyde <=> 3,4-Dihydroxyphenylethyleneglycol. 3,4-Dihydroxyphenylethyleneglycol + NAD+ <=> 3,4-Dihydroxymandelaldehyde + NADH + H+ (R04880, EC 1.1.1.1). Catalysed by alcohol dehydrogenase, propanol-preferring: MFFC18_15010.
  Creatinine <=> Creatine. Creatinine + H2O <=> Creatine (R01884, EC 3.5.2.10). Catalysed by creatinine amidohydrolase: crnA (MFFC18_44360).
  L-Glutamate 5-semialdehyde <=> L-Glutamate. L-Glutamate 5-semialdehyde + NAD+ + H2O <=> L-Glutamate + NADH + H+ (R00245, EC 1.2.1.88). Catalysed by RHH-type transcriptional regulator, proline utilization regulon repressor / proline dehydrogenase / delta 1-pyrroline-5-carboxylate dehydrogenase: putA.
  3'-Phosphoadenylyl sulfate <=> Adenylyl sulfate. 3'-Phosphoadenylyl sulfate + H2O <=> Adenylyl sulfate + Orthophosphate (R00508, EC 3.1.3.7). Catalysed by bifunctional oligoribonuclease and PAP phosphatase NrnA: MFFC18_43580.
  D-Galactose <=> D-Galactono-1,4-lactone. D-Galactose + NAD+ <=> D-Galactono-1,4-lactone + NADH + H+ (R01094, EC 1.1.1.48). Catalysed by galactose dehydrogenase: ped (MFFC18_12940).
  D-Galactose <=> D-Galactono-1,4-lactone. D-Galactose + NADP+ <=> D-Galactono-1,4-lactone + NADPH + H+ (R01097, EC 1.1.1.120, 1.1.1.48). Catalysed by galactose dehydrogenase: ped.
  N-Acetyl-D-glucosamine 6-phosphate <=> D-Glucosamine 6-phosphate. N-Acetyl-D-glucosamine 6-phosphate + H2O <=> D-Glucosamine 6-phosphate + Acetate (R02059, EC 3.5.1.25). Catalysed by N-acetylglucosamine-6-phosphate deacetylase: nagA (MFFC18_49510).
  3-(Methylthio)propanoate <=> 1,2-Dihydroxy-5-(methylthio)pent-1-en-3-one. 1,2-Dihydroxy-5-(methylthio)pent-1-en-3-one + Oxygen <=> 3-(Methylthio)propanoate + Formate + CO (R07363, EC 1.13.11.53). Catalysed by 1,2-dihydroxy-3-keto-5-methylthiopentene dioxygenase: mtnD.
  Globotriaosylceramide <=> Globoside. H2O + Globoside <=> N-Acetyl-D-galactosamine + Globotriaosylceramide (R05963, EC 3.2.1.52). Catalysed by hexosaminidase: exo_I.
  GM3 <=> GM2. GM2 + H2O <=> GM3 + N-Acetyl-D-galactosamine (R06004, EC 3.2.1.52). Catalysed by hexosaminidase: exo_I.
  4-Deoxy-L-threo-hex-4-enopyranuronate <=> 5-Dehydro-4-deoxy-D-glucuronate (R13196, EC 4.2.99.25). Catalysed by unsaturated pyranuronate lyase: puuR (MFFC18_10330).
  CDP-diacylglycerol <=> Phosphatidylglycerophosphate. CDP-diacylglycerol + sn-Glycerol 3-phosphate <=> CMP + Phosphatidylglycerophosphate (R01801, EC 2.7.8.5). Catalysed by CDP-diacylglycerol---glycerol-3-phosphate 3-phosphatidyltransferase: pgsA (MFFC18_27350).
  D-Glucose 6-phosphate <=> D-Glucose. ATP + D-Glucose <=> ADP + D-Glucose 6-phosphate (R00299, EC 2.7.1.2). Catalysed by glucokinase: glcK_1, glcK_2.
  D-Glucose 6-phosphate <=> D-Fructose 6-phosphate (R00771, EC 5.3.1.9). Catalysed by glucose-6-phosphate isomerase: pgi.
  Lactosylceramide sulfate <=> Gangliotriaosylceramide-II3 sulfate. Gangliotriaosylceramide-II3 sulfate + H2O <=> Lactosylceramide sulfate + N-Acetyl-D-galactosamine (R12963, EC 3.2.1.52). Catalysed by hexosaminidase: exo_I.
  Lactosylceramide <=> Lactosylceramide sulfate. Lactosylceramide sulfate + H2O <=> Lactosylceramide + Sulfate (R12961, EC 3.1.6.8). Catalysed by arylsulfatase A: atsA_29, atsA_1, atsA_5, atsA_7, atsA_20, atsA_21, atsA_23, atsA_35.
  Glutathione <=> Cys-Gly. Glutathione + H2O <=> Cys-Gly + L-Glutamate (R00494, EC 3.4.19.13). Catalysed by gamma-glutamyltranspeptidase / glutathione hydrolase: ywrD (MFFC18_05010), ggt (MFFC18_38280).
  Cys-Gly <=> Glycine + L-Cysteine. Cys-Gly + H2O <=> L-Cysteine + Glycine (R00899, EC 3.4.11.1, 3.4.11.2, 3.4.13.-). Catalysed by leucyl aminopeptidase: pepA (MFFC18_49150); aminopeptidase N: pepN_3 (MFFC18_37180); dipeptidase D: pepD (MFFC18_00310).
  Glutathione <=> (5-L-Glutamyl)-L-amino acid. Glutathione + L-Amino acid <=> Cys-Gly + (5-L-Glutamyl)-L-amino acid (R01262, EC 2.3.2.2). Catalysed by gamma-glutamyltranspeptidase / glutathione hydrolase: ywrD, ggt.
  R-S-Glutathione <=> R-S-Cysteinylglycine. R-S-Glutathione + H2O <=> R-S-Cysteinylglycine + L-Glutamate (R03916, EC 2.3.2.2). Catalysed by gamma-glutamyltranspeptidase / glutathione hydrolase: ywrD, ggt.
  R-S-Cysteinylglycine <=> S-Substituted L-cysteine. R-S-Cysteinylglycine + H2O <=> S-Substituted L-cysteine + Glycine (R04951, EC 3.4.11.1, 3.4.11.2, 3.4.13.-). Catalysed by leucyl aminopeptidase: pepA; aminopeptidase N: pepN_3; dipeptidase D: pepD.
  Glutathione disulfide <=> Glutathione. 2 Glutathione + NADP+ <=> Glutathione disulfide + NADPH + H+ (R00115, EC 1.8.1.7). Catalysed by glutathione reductase (NADPH): pdhD (MFFC18_02180).
  Glutathione disulfide <=> Glutathione. Hydrogen peroxide + 2 Glutathione <=> Glutathione disulfide + 2 H2O (R00274, EC 1.11.1.9). Catalysed by glutathione peroxidase: gpx1_1 (MFFC18_01980).
  L-Fuculose 1-phosphate <=> Glycerone phosphate. L-Fuculose 1-phosphate <=> Glycerone phosphate + (S)-Lactaldehyde (R02262, EC 4.1.2.17). Catalysed by L-fuculose-phosphate aldolase: fucA.
  L-Fucono-1,5-lactone <=> L-Fuconate. L-Fucono-1,5-lactone + H2O <=> L-Fuconate (R10689, EC 3.1.1.120). Catalysed by L-fucono-1,5-lactonase: MFFC18_08070.
  4-Hydroxy-2-oxoglutarate <=> Glyoxylate. 4-Hydroxy-2-oxoglutarate <=> Pyruvate + Glyoxylate (R00470, EC 4.1.3.42). Catalysed by 2-dehydro-3-deoxyphosphogluconate aldolase / (4S)-4-hydroxy-2-oxoglutarate aldolase: eda.
  L-Asparagine <=> L-Aspartate. L-Asparagine + H2O <=> L-Aspartate + Ammonia (R00485, EC 3.5.1.1). Catalysed by L-asparaginase: ansA (MFFC18_11780); L-asparaginase / beta-aspartyl-peptidase: iaaA (MFFC18_35780).
  Nitrile <=> Ammonia. Nitrile + 2 H2O <=> Carboxylate + Ammonia (R00540, EC 3.5.5.1). Catalysed by nitrilase: nitA.
  ITP <=> IDP. ITP + H2O <=> IDP + Orthophosphate (R00719, EC 3.6.1.73). Catalysed by inosine/xanthosine triphosphatase: MFFC18_00460.
  ITP <=> IMP. ITP + H2O <=> IMP + Diphosphate (R00720, EC 3.6.1.66). Catalysed by XTP/dITP diphosphohydrolase: MFFC18_17910.
  ITP <=> IDP. ATP + IDP <=> ADP + ITP (R00722, EC 2.7.4.6). Catalysed by nucleoside-diphosphate kinase: ndk.
  Ethanol <=> Acetaldehyde. Ethanol + NADP+ <=> Acetaldehyde + NADPH + H+ (R00746, EC 1.1.1.2). Catalysed by alcohol dehydrogenase (NADP+): dkgA_1; alcohol/geraniol dehydrogenase (NADP+): ahr (MFFC18_48760).
  Ethanol <=> Acetaldehyde. Ethanol + NAD+ <=> Acetaldehyde + NADH + H+ (R00754, EC 1.1.1.1). Catalysed by alcohol dehydrogenase, propanol-preferring: MFFC18_15010.
  Sucrose 6'-phosphate <=> UDP-glucose. UDP-glucose + D-Fructose 6-phosphate <=> UDP + Sucrose 6'-phosphate (R00766, EC 2.4.1.14). Catalysed by sucrose-phosphate synthase: mfpsA (MFFC18_51400).
  Mannitol <=> D-Fructose. Mannitol + NAD+ <=> D-Fructose + NADH + H+ (R00868, EC 1.1.1.67). Catalysed by mannitol 2-dehydrogenase: mtlK (MFFC18_25490).
  D-Sorbitol <=> D-Fructose. D-Sorbitol + NAD+ <=> D-Fructose + NADH + H+ (R00875, EC 1.1.1.14). Catalysed by L-iditol 2-dehydrogenase: gutB_1.
  P1,P4-Bis(5'-uridyl) tetraphosphate <=> UTP. P1,P4-Bis(5'-uridyl) tetraphosphate + H2O <=> UTP + UMP (R00969, EC 3.6.1.17). Catalysed by bis(5'-nucleosidyl)-tetraphosphatase: MFFC18_49080.
  Dolichyl phosphate D-mannose <=> GDP-mannose + Dolichyl phosphate. GDP-mannose + Dolichyl phosphate <=> GDP + Dolichyl phosphate D-mannose (R01009, EC 2.4.1.83). Catalysed by dolichol-phosphate mannosyltransferase: MFFC18_16070, MFFC18_23690.
  D-Ribose <=> D-Ribose 5-phosphate. ATP + D-Ribose <=> ADP + D-Ribose 5-phosphate (R01051, EC 2.7.1.15). Catalysed by ribokinase: rbsK_2 (MFFC18_14610).
  ADP-ribose <=> D-Ribose 5-phosphate. ADP-ribose + H2O <=> AMP + D-Ribose 5-phosphate (R01054, EC 3.6.1.13, 3.6.1.-). Catalysed by ADP-ribose diphosphatase: nudF (MFFC18_00490).
  P1,P4-Bis(5'-guanosyl) tetraphosphate <=> GTP. P1,P4-Bis(5'-guanosyl) tetraphosphate + H2O <=> GTP + GMP (R01232, EC 3.6.1.17). Catalysed by bis(5'-nucleosidyl)-tetraphosphatase: MFFC18_49080.
  O-Acetyl-L-homoserine <=> L-Homocysteine. O-Acetyl-L-homoserine + Hydrogen sulfide <=> L-Homocysteine + Acetate (R01287, EC 2.5.1.49). Catalysed by O-acetylhomoserine (thiol)-lyase: mdeA_1.
  Acyl-[acyl-carrier protein] <=> trans-2,3-Dehydroacyl-[acyl-carrier protein]. Acyl-[acyl-carrier protein] + NADP+ <=> trans-2,3-Dehydroacyl-[acyl-carrier protein] + NADPH + H+ (R01404, EC 1.3.1.10). Catalysed by enoyl-[acyl-carrier protein] reductase I: fabI_1, fabI_2.
  D-Xylonate <=> 2-Dehydro-3-deoxy-D-xylonate. D-Xylonate <=> 2-Dehydro-3-deoxy-D-xylonate + H2O (R02429, EC 4.2.1.82). Catalysed by xylonate dehydratase: ilvD_1 (MFFC18_01810).
  2-Dehydro-3-deoxy-D-xylonate <=> 2,5-Dioxopentanoate. 2-Dehydro-3-deoxy-D-xylonate <=> 2,5-Dioxopentanoate + H2O (R09186, EC 4.2.1.141). Catalysed by 2-dehydro-3-deoxy-D-arabinonate dehydratase: MFFC18_01760.
  D-Xylose <=> D-Xylulose (R01432, EC 5.3.1.5). Catalysed by xylose isomerase: xylA.
  Cob(I)alamin <=> Cobamide coenzyme. ATP + Cob(I)alamin <=> Triphosphate + Cobamide coenzyme (R01492, EC 2.5.1.17). Catalysed by cob(I)alamin adenosyltransferase: yvqK.
  Deoxycytidine <=> dCMP. dCMP + H2O <=> Deoxycytidine + Orthophosphate (R01664, EC 3.1.3.5). Catalysed by 5'/3'-nucleotidase: surE_1, surE_2.
  Pyridoxal <=> Pyridoxamine. Pyridoxamine + H2O + Oxygen <=> Pyridoxal + Ammonia + Hydrogen peroxide (R01710, EC 1.4.3.5). Catalysed by pyridoxamine 5'-phosphate oxidase: pdxH.
  Pyridoxal <=> Pyridoxine. Pyridoxine + Oxygen <=> Pyridoxal + Hydrogen peroxide (R01711, EC 1.4.3.5). Catalysed by pyridoxamine 5'-phosphate oxidase: pdxH.
  (R)-S-Lactoylglutathione <=> (R)-Lactate. (R)-S-Lactoylglutathione + H2O <=> Glutathione + (R)-Lactate (R01736, EC 3.1.2.6). Catalysed by hydroxyacylglutathione hydrolase: blh (MFFC18_36370), MFFC18_40560.
  O-Acetyl-L-homoserine <=> L-Homocysteine. O-Acetyl-L-homoserine + Thiosulfate + Thioredoxin + H+ <=> L-Homocysteine + Sulfite + Thioredoxin disulfide + Acetate (R02026). Catalysed by cystathionine gamma-synthase: mdeA_2; O-acetylhomoserine (thiol)-lyase: mdeA_1.
  Imidazole-4-acetaldehyde <=> Imidazole-4-acetate. Imidazole-4-acetaldehyde + NAD+ + H2O <=> Imidazole-4-acetate + NADH + H+ (R04065, EC 1.2.1.3). Catalysed by aldehyde dehydrogenase (NAD+): aldA.
  Nicotinamide-beta-riboside <=> Nicotinamide. Nicotinamide-beta-riboside + Orthophosphate <=> Nicotinamide + alpha-D-Ribose 1-phosphate (R02294, EC 2.4.2.1). Catalysed by purine-nucleoside phosphorylase: punA_1, punA_2.
  Nicotinamide-beta-riboside <=> Nicotinamide D-ribonucleotide. Nicotinamide D-ribonucleotide + H2O <=> Nicotinamide-beta-riboside + Orthophosphate (R02323, EC 3.1.3.5). Catalysed by 5'/3'-nucleotidase: surE_1, surE_2.
  Nicotinamide D-ribonucleotide <=> NAD+. ATP + Nicotinamide D-ribonucleotide <=> Diphosphate + NAD+ (R00137, EC 2.7.7.18). Catalysed by nicotinate-nucleotide adenylyltransferase: nadD.
  Nicotinamide D-ribonucleotide <=> Nicotinate D-ribonucleotide. Nicotinamide D-ribonucleotide + H2O <=> Nicotinate D-ribonucleotide + Ammonia (R02322, EC 3.5.1.42). Catalysed by nicotinamide-nucleotide amidase: pncC (MFFC18_05060).
  L-Rhamnose <=> L-Rhamnulose (R02437, EC 5.3.1.14). Catalysed by L-rhamnose isomerase: rhaA (MFFC18_27950).
  L-Rhamnulose <=> L-Rhamnulose 1-phosphate. ATP + L-Rhamnulose <=> ADP + L-Rhamnulose 1-phosphate (R03014, EC 2.7.1.5). Catalysed by rhamnulokinase: rhaB.
  Deoxycytidine <=> Deoxyuridine. Deoxycytidine + H2O <=> Deoxyuridine + Ammonia (R02485, EC 3.5.4.5). Catalysed by cytidine deaminase: cdd.
  Deoxyuridine <=> dUMP. ATP + Deoxyuridine <=> ADP + dUMP (R02099, EC 2.7.1.21). Catalysed by thymidine kinase: tdk.
  Deoxyuridine <=> dUMP. dUMP + H2O <=> Deoxyuridine + Orthophosphate (R02102, EC 3.1.3.5). Catalysed by 5'/3'-nucleotidase: surE_1, surE_2.
  Deoxyuridine <=> Uracil. Deoxyuridine + Orthophosphate <=> Uracil + 2-Deoxy-D-ribose 1-phosphate (R02484, EC 2.4.2.2, 2.4.2.1). Catalysed by pyrimidine-nucleoside phosphorylase: pdp; purine-nucleoside phosphorylase: punA_1, punA_2.
  (R)-S-Lactoylglutathione <=> Methylglyoxal. (R)-S-Lactoylglutathione <=> Glutathione + Methylglyoxal (R02530, EC 4.4.1.5). Catalysed by lactoylglutathione lyase: MFFC18_03210, MFFC18_16690, MFFC18_19130, MFFC18_19300.
  beta-D-Fructose 6-phosphate <=> alpha-D-Glucose 6-phosphate. alpha-D-Glucose 6-phosphate <=> beta-D-Fructose 6-phosphate (R02740, EC 5.3.1.9). Catalysed by glucose-6-phosphate isomerase: pgi.
  2-Deoxy-D-ribose 5-phosphate <=> D-Glyceraldehyde 3-phosphate. 2-Deoxy-D-ribose 5-phosphate <=> D-Glyceraldehyde 3-phosphate + Acetaldehyde (R01066, EC 4.1.2.4). Catalysed by deoxyribose-phosphate aldolase: deoC (MFFC18_28890).
  2-Deoxy-D-ribose 5-phosphate <=> Deoxyribose. 2-Deoxy-D-ribose 5-phosphate + ADP <=> Deoxyribose + ATP (R02750, EC 2.7.1.15). Catalysed by ribokinase: rbsK_2.
  3-Oxoacyl-[acyl-carrier protein] <=> (3R)-3-Hydroxyacyl-[acyl-carrier protein]. (3R)-3-Hydroxyacyl-[acyl-carrier protein] + NADP+ <=> 3-Oxoacyl-[acyl-carrier protein] + NADPH + H+ (R02767, EC 1.1.1.100). Catalysed by 3-oxoacyl-[acyl-carrier protein] reductase: fabG_3, fabG_4, fabG_5, fabG_6, fabG_9.
  (3R)-3-Hydroxyacyl-[acyl-carrier protein] <=> trans-2,3-Dehydroacyl-[acyl-carrier protein]. (3R)-3-Hydroxyacyl-[acyl-carrier protein] <=> trans-2,3-Dehydroacyl-[acyl-carrier protein] + H2O (R10208, EC 4.2.1.59). Catalysed by 3-hydroxyacyl-[acyl-carrier-protein] dehydratase: fabZ_1, fabZ_2, fabZ_3, fabZ_4, fabZ_5.
  P1,P4-Bis(5'-xanthosyl) tetraphosphate <=> XTP. P1,P4-Bis(5'-xanthosyl) tetraphosphate + H2O <=> XTP + Xanthosine 5'-phosphate (R02805, EC 3.6.1.17). Catalysed by bis(5'-nucleosidyl)-tetraphosphatase: MFFC18_49080.
  XTP <=> Xanthosine 5'-phosphate. XTP + H2O <=> Xanthosine 5'-phosphate + Diphosphate (R02720, EC 3.6.1.66). Catalysed by XTP/dITP diphosphohydrolase: MFFC18_17910.
  Pantetheine <=> Pantetheine 4'-phosphate. ATP + Pantetheine <=> ADP + Pantetheine 4'-phosphate (R02971, EC 2.7.1.33). Catalysed by type III pantothenate kinase: coaX.
  Leukotriene B4 <=> Leukotriene A4. Leukotriene A4 + H2O <=> Leukotriene B4 (R03057, EC 3.3.2.6). Catalysed by leukotriene-A4 hydrolase: pepN_2 (MFFC18_16550).
  O-Acetyl-L-homoserine <=> L-Cystathionine. O-Acetyl-L-homoserine + L-Cysteine <=> L-Cystathionine + Acetate (R03217, EC 2.5.1.48). Catalysed by cystathionine gamma-synthase: mdeA_2.
  4-Trimethylammoniobutanal <=> 4-Trimethylammoniobutanoate. 4-Trimethylammoniobutanal + NAD+ + H2O <=> 4-Trimethylammoniobutanoate + NADH + H+ (R03283, EC 1.2.1.3). Catalysed by aldehyde dehydrogenase (NAD+): aldA.
  3-Carboxy-cis,cis-muconate <=> 3,4-Dihydroxybenzoate. 3,4-Dihydroxybenzoate + Oxygen <=> 3-Carboxy-cis,cis-muconate (R01631, EC 1.13.11.3). Catalysed by protocatechuate 3,4-dioxygenase, beta subunit: pcaH (MFFC18_51250).
  2',3'-Cyclic AMP <=> 3'-AMP. 2',3'-Cyclic AMP + H2O <=> 3'-AMP (R03537, EC 3.1.4.16). Catalysed by 2',3'-cyclic-nucleotide 2'-phosphodiesterase: MFFC18_35840.
  3'-AMP <=> Adenosine. 3'-AMP + H2O <=> Adenosine + Orthophosphate (R01562, EC 3.1.3.6). Catalysed by 5'/3'-nucleotidase: surE_1, surE_2.
  2',3'-Cyclic UMP <=> 3'-UMP. 2',3'-Cyclic UMP + H2O <=> 3'-UMP (R03538, EC 3.1.4.16). Catalysed by 2',3'-cyclic-nucleotide 2'-phosphodiesterase: MFFC18_35840.
  3'-UMP <=> Uridine. 3'-UMP + H2O <=> Uridine + Orthophosphate (R01877, EC 3.1.3.6). Catalysed by 5'/3'-nucleotidase: surE_1, surE_2.
  Carbamate <=> Carbamoyl phosphate. ATP + Carbamate <=> ADP + Carbamoyl phosphate (R01395, EC 6.3.5.5). Catalysed by carbamoyl-phosphate synthase large subunit: carB; carbamoyl-phosphate synthase small subunit: carA.
  D-Allose 6-phosphate <=> D-Allulose 6-phosphate (R09030, EC 5.3.1.6). Catalysed by ribose 5-phosphate isomerase B: ywlF.
  L-Selenocysteine <=> L-Alanine + Hydrogen selenide. L-Selenocysteine + Reduced acceptor <=> Hydrogen selenide + L-Alanine + Acceptor (R03599, EC 4.4.1.16). Catalysed by cysteine desulfurase / selenocysteine lyase: csd_2 (MFFC18_36080), csd_3 (MFFC18_40520).
  Hydrogen selenide <=> Selenophosphoric acid. ATP + Hydrogen selenide + H2O <=> AMP + Selenophosphoric acid + Orthophosphate (R03595, EC 2.7.9.3). Catalysed by selenide, water dikinase: selD (MFFC18_33580).
  Selenophosphoric acid <=> L-Selenocysteinyl-tRNA(Sec). L-Seryl-tRNA(Sec) + Selenophosphoric acid <=> L-Selenocysteinyl-tRNA(Sec) + Orthophosphate (R08219, EC 2.9.1.1). Catalysed by L-seryl-tRNA(Ser) seleniumtransferase: selA (MFFC18_31010).
  Glutaminyl-tRNA <=> L-Glutamine. ATP + L-Glutamine + tRNA(Gln) <=> AMP + Diphosphate + Glutaminyl-tRNA (R03652, EC 6.1.1.18). Catalysed by glutaminyl-tRNA synthetase: glnS (MFFC18_37410).
  2-Dehydro-3-deoxy-L-fuconate <=> L-Fuconate. L-Fuconate <=> 2-Dehydro-3-deoxy-L-fuconate + H2O (R03688, EC 4.2.1.68). Catalysed by L-fuconate dehydratase: MFFC18_00240.
  Glutaminyl-tRNA <=> L-Glutamyl-tRNA(Gln). Glutaminyl-tRNA + L-Glutamate + Orthophosphate + ADP <=> L-Glutamyl-tRNA(Gln) + L-Glutamine + ATP + H2O (R03905, EC 6.3.5.7). Catalysed by aspartyl-tRNA(Asn)/glutamyl-tRNA(Gln) amidotransferase subunit A: gatA (MFFC18_37720); aspartyl-tRNA(Asn)/glutamyl-tRNA(Gln) amidotransferase subunit B: gatB (MFFC18_37730); aspartyl-tRNA(Asn)/glutamyl-tRNA(Gln) amidotransferase subunit C: gatC (MFFC18_37710).
  2',3'-Cyclic CMP <=> 3'-CMP. 2',3'-Cyclic CMP + H2O <=> 3'-CMP (R03929, EC 3.1.4.16). Catalysed by 2',3'-cyclic-nucleotide 2'-phosphodiesterase: MFFC18_35840.
  3'-CMP <=> Cytidine. 3'-CMP + H2O <=> Cytidine + Orthophosphate (R02370, EC 3.1.3.6). Catalysed by 5'/3'-nucleotidase: surE_1, surE_2.
  3-Hydroxyisovaleryl-CoA <=> 3-Methylcrotonyl-CoA. 3-Hydroxyisovaleryl-CoA <=> 3-Methylcrotonyl-CoA + H2O (R04137, EC 4.2.1.17). Catalysed by 3-hydroxyacyl-CoA dehydrogenase / enoyl-CoA hydratase / 3-hydroxybutyryl-CoA epimerase: fadB_1.
  Globoside <=> alpha-D-Galactosyl-(1->4)-beta-D-galactosyl-(1->4)-beta-D-glucosyl-(1<->1)-ceramide. alpha-D-Galactosyl-(1->4)-beta-D-galactosyl-(1->4)-beta-D-glucosyl-(1<->1)-ceramide + N-Acetyl-D-galactosamine <=> Globoside + H2O (R04184, EC 3.2.1.52). Catalysed by hexosaminidase: exo_I.
  (2S,3S)-3-Hydroxy-2-methylbutanoyl-CoA <=> 2-Methylacetoacetyl-CoA. (2S,3S)-3-Hydroxy-2-methylbutanoyl-CoA + NAD+ <=> 2-Methylacetoacetyl-CoA + NADH + H+ (R04203, EC 1.1.1.35). Catalysed by 3-hydroxyacyl-CoA dehydrogenase / enoyl-CoA hydratase / 3-hydroxybutyryl-CoA epimerase: fadB_1.
  (2S,3S)-3-Hydroxy-2-methylbutanoyl-CoA <=> 2-Methylbut-2-enoyl-CoA. (2S,3S)-3-Hydroxy-2-methylbutanoyl-CoA <=> 2-Methylbut-2-enoyl-CoA + H2O (R04204, EC 4.2.1.17). Catalysed by 3-hydroxyacyl-CoA dehydrogenase / enoyl-CoA hydratase / 3-hydroxybutyryl-CoA epimerase: fadB_1.
  N-Acetyl-D-galactosaminyl-(N-acetylneuraminyl)-D-galactosyl-D-glucosylceramide <=> GM3. N-Acetyl-D-galactosaminyl-(N-acetylneuraminyl)-D-galactosyl-D-glucosylceramide + H2O <=> GM3 + N-Acetyl-D-galactosamine (R04586, EC 3.2.1.52). Catalysed by hexosaminidase: exo_I.
  GM3 <=> Lactosylceramide. Lactosylceramide + N-Acetylneuraminate <=> GM3 + H2O (R03491, EC 3.2.1.18). Catalysed by sialidase-1: nedA.
  Phenylpropanoate <=> cis-3-(Carboxy-ethyl)-3,5-cyclo-hexadiene-1,2-diol. Phenylpropanoate + Oxygen + NADH + H+ <=> cis-3-(Carboxy-ethyl)-3,5-cyclo-hexadiene-1,2-diol + NAD+ (R06782, EC 1.14.12.19). Catalysed by 3-phenylpropionate/trans-cinnamate dioxygenase ferredoxin component: ndoA.
  5-Hydroxyindoleacetaldehyde <=> 5-Hydroxyindoleacetate. 5-Hydroxyindoleacetaldehyde + NAD+ + H2O <=> 5-Hydroxyindoleacetate + H+ + NADH (R04903, EC 1.2.1.3). Catalysed by aldehyde dehydrogenase (NAD+): aldA.
  L-Selenocysteine <=> L-Selenocystathionine. O-Phosphorylhomoserine + L-Selenocysteine <=> L-Selenocystathionine + Orthophosphate (R04944, EC 2.5.1.48). Catalysed by cystathionine gamma-synthase: mdeA_2.
  Selenohomocysteine <=> L-Selenomethionine. Selenohomocysteine + 5-Methyltetrahydropteroyltri-L-glutamate <=> L-Selenomethionine + Tetrahydropteroyltri-L-glutamate (R09365, EC 2.1.1.13). Catalysed by 5-methyltetrahydrofolate--homocysteine methyltransferase: metH.
  L-Selenomethionine <=> Selenomethionyl-tRNA(Met). ATP + L-Selenomethionine + tRNA(Met) <=> AMP + Diphosphate + Selenomethionyl-tRNA(Met) (R04773, EC 6.1.1.10). Catalysed by methionyl-tRNA synthetase: metG_2 (MFFC18_40100).
  L-Selenocysteine <=> L-Selenocystathionine. O-Succinyl-L-homoserine + L-Selenocysteine <=> L-Selenocystathionine + Succinate (R04946, EC 2.5.1.48). Catalysed by cystathionine gamma-synthase: mdeA_2.
  GA2 <=> Lactosylceramide. GA2 + H2O <=> Lactosylceramide + N-Acetyl-D-galactosamine (R03492, EC 3.2.1.52). Catalysed by hexosaminidase: exo_I.
  2',3'-Cyclic GMP <=> Guanosine 3'-phosphate. 2',3'-Cyclic GMP + H2O <=> Guanosine 3'-phosphate (R05135, EC 3.1.4.16). Catalysed by 2',3'-cyclic-nucleotide 2'-phosphodiesterase: MFFC18_35840.
  Guanosine 3'-phosphate <=> Guanosine. Guanosine 3'-phosphate + H2O <=> Guanosine + Orthophosphate (R02148, EC 3.1.3.6). Catalysed by 5'/3'-nucleotidase: surE_1, surE_2.
  trans-3-Chloroacrylic acid <=> trans-3-Chloroallyl aldehyde. trans-3-Chloroallyl aldehyde + H2O <=> trans-3-Chloroacrylic acid + 2 H+ (R05237, EC 1.2.1.3). Catalysed by aldehyde dehydrogenase (NAD+): aldA.
  trans-3-Chloroallyl aldehyde <=> trans-3-Chloro-2-propene-1-ol. trans-3-Chloro-2-propene-1-ol + NAD+ <=> trans-3-Chloroallyl aldehyde + NADH + H+ (R05233, EC 1.1.1.1). Catalysed by alcohol dehydrogenase, propanol-preferring: MFFC18_15010.
  cis-3-Chloroacrylic acid <=> cis-3-Chloroallyl aldehyde. cis-3-Chloroallyl aldehyde + H2O <=> cis-3-Chloroacrylic acid + 2 H+ (R05238, EC 1.2.1.3). Catalysed by aldehyde dehydrogenase (NAD+): aldA.
  cis-3-Chloroallyl aldehyde <=> cis-3-Chloro-2-propene-1-ol. cis-3-Chloro-2-propene-1-ol + NAD+ <=> cis-3-Chloroallyl aldehyde + NADH + H+ (R05234, EC 1.1.1.1). Catalysed by alcohol dehydrogenase, propanol-preferring: MFFC18_15010.
  Chloroacetic acid <=> Chloroacetaldehyde. Chloroacetaldehyde + NAD+ + H2O <=> Chloroacetic acid + NADH + H+ (R05286, EC 1.2.1.3). Catalysed by aldehyde dehydrogenase (NAD+): aldA.
  Chloroacetic acid <=> Glycolate. Chloroacetic acid + H2O <=> Glycolate + Hydrochloric acid (R05287, EC 3.8.1.2). Catalysed by 2-haloacid dehalogenase: MFFC18_14860.
  L-Allothreonine <=> Glycine. L-Allothreonine <=> Glycine + Acetaldehyde (R06171, EC 4.1.2.48). Catalysed by threonine aldolase: ltaA.
  (R)-Lipoate <=> Lipoyl-AMP. ATP + (R)-Lipoate <=> Diphosphate + Lipoyl-AMP (R07770, EC 6.3.1.20). Catalysed by lipoate---protein ligase: lplA.
  1D-chiro-Inositol <=> 1-Keto-D-chiro-inositol. 1D-chiro-Inositol + NAD+ <=> 1-Keto-D-chiro-inositol + NADH + H+ (R09951, EC 1.1.1.369). Catalysed by myo-inositol 2-dehydrogenase / D-chiro-inositol 1-dehydrogenase: ligC_1.
  1-Keto-D-chiro-inositol <=> 2,4,6/3,5-Pentahydroxycyclohexanone (R09952, EC 5.3.99.11). Catalysed by 2-keto-myo-inositol isomerase: iolI_2 (MFFC18_36660).
  (S)-2-Aminobutanoate <=> 2-Oxobutanoate. (S)-2-Aminobutanoate + 2-Oxoglutarate <=> 2-Oxobutanoate + L-Glutamate (R10991, EC 2.6.1.42). Catalysed by branched-chain amino acid aminotransferase: ilvE.
  gamma-L-Glutamyl-L-2-aminobutyrate <=> Ophthalmate. ATP + gamma-L-Glutamyl-L-2-aminobutyrate + Glycine <=> ADP + Orthophosphate + Ophthalmate (R10994, EC 6.3.2.3). Catalysed by glutathione synthase: gshB_1, gshB_2.
  (R)-Lipoate <=> Enzyme N6-(lipoyl)lysine. ATP + (R)-Lipoate + [Lipoyl-carrier protein]-L-lysine <=> Protein N6-(lipoyl)lysine + AMP + Diphosphate (R11143, EC 6.3.1.20). Catalysed by lipoate---protein ligase: lplA.
  H. pylori KDO2-lipid IVA <=> Stearoyl-KDO2-lipid IVA. Octadecanoyl-[acyl-carrier protein] + H. pylori KDO2-lipid IVA <=> Stearoyl-KDO2-lipid IVA + Acyl-carrier protein (R12193, EC 2.3.1.-). Catalysed by Kdo2-lipid IVA lauroyltransferase/acyltransferase: MFFC18_11600.
  (R)-Lipoate <=> Lipoylprotein. ATP + (R)-Lipoate + Glycine cleavage system H <=> Lipoylprotein + AMP + Diphosphate (R12433, EC 6.3.1.20). Catalysed by lipoate---protein ligase: lplA.
  Dihydrolipoate <=> Dihydrolipoyl-AMP. ATP + Dihydrolipoate <=> Dihydrolipoyl-AMP + Diphosphate (R12434). Catalysed by lipoate---protein ligase: lplA.
  Acyl-[acyl-carrier protein] + Malonyl-[acyl-carrier protein] <=> 3-Oxoacyl-[acyl-carrier protein] + CO2 + Acyl-carrier protein (R02768, EC 2.3.1.179). Catalysed by 3-oxoacyl-[acyl-carrier-protein] synthase II: fabF_1, fabF_2, fabF_3, fabF_4, fabF_5.

Other genes on the map:
  ccoP (MFFC18_02670): Cbb3-type cytochrome c oxidase subunit CcoP [K00406]
  MFFC18_13070: Fatty acid desaturase [K00507; EC 1.14.19.1]
  atpB (MFFC18_43180): ATP synthase subunit a [K02108]
  atpF (MFFC18_43160): ATP synthase subunit b [K02109]
  atpE (MFFC18_43170): ATP synthase subunit c [K02110]
  atpA (MFFC18_43140): ATP synthase subunit alpha [K02111; EC 7.1.2.2, 7.2.2.1]
  atpD (MFFC18_43120): ATP synthase subunit beta [K02112; EC 7.1.2.2, 7.2.2.1]
  atpH (MFFC18_43150): ATP synthase subunit delta [K02113]
  atpC (MFFC18_43110): ATP synthase epsilon chain, sodium ion specific [K02114]
  atpG (MFFC18_43130): ATP synthase gamma chain [K02115]
  ctaD (MFFC18_01160): Cytochrome c oxidase subunit 1 [K02274; EC 7.1.1.9]
  coxN (MFFC18_40720): Alternative cytochrome c oxidase subunit 1 [K02274; EC 7.1.1.9]
  coxM (MFFC18_01170): Alternative cytochrome c oxidase subunit 2 [K02275; EC 7.1.1.9]
  ctaE (MFFC18_01130): Cytochrome c oxidase subunit 3 [K02276; EC 7.1.1.9]
  qoxC_1 (MFFC18_01150): Quinol oxidase subunit 3 [K02276; EC 7.1.1.9]
  MFFC18_01140: hypothetical protein [K02277; EC 7.1.1.9]
  nagB_1 (MFFC18_43700): Glucosamine-6-phosphate deaminase 1 [K02564; EC 3.5.99.6]
  nagB_2 (MFFC18_49520): Glucosamine-6-phosphate deaminase 1 [K02564; EC 3.5.99.6]
  rfaQ (MFFC18_07470): Lipopolysaccharide core heptosyltransferase RfaQ [K02841; EC 2.4.99.23]
  yjlD (MFFC18_32970): NADH dehydrogenase-like protein YjlD [K03885; EC 1.6.5.9]
  MFFC18_02650: hypothetical protein [K15862; EC 7.1.1.9]
  MFFC18_36040: FG-GAP repeat protein [K21162]
  MFFC18_36620: FG-GAP repeat protein [K21162]
  tal (MFFC18_04740): ceramide reductase [K28561; EC 1.-.-.-]

Modules complete in this genome:
  Lysine biosynthesis, DAP aminotransferase pathway, aspartate => lysine (M00527)
  Valine/isoleucine biosynthesis, pyruvate => valine / 2-oxobutanoate => isoleucine (M00019)
  Cysteine biosynthesis, serine => cysteine (M00021)
  Shikimate pathway, phosphoenolpyruvate + erythrose-4P => chorismate (M00022)
  De novo purine biosynthesis, PRPP + glutamine => IMP (M00048)
  Adenine ribonucleotide biosynthesis, IMP => ADP,ATP (M00049)
  Guanine ribonucleotide biosynthesis, IMP => GDP,GTP (M00050)
  Pyrimidine ribonucleotide biosynthesis, UMP => UDP/UTP,CDP/CTP (M00052)
  Deoxyribonucleotide biosynthesis, ADP/GDP/CDP/UDP => dATP/dGTP/dCTP/dUTP (M00053)
  CMP-KDO biosynthesis, ribulose-5P => CMP-KDO (M00063)
  C1-unit interconversion, prokaryotes (M00140)
  Citrate cycle, first carbon oxidation, oxaloacetate => 2-oxoglutarate (M00010)
  Citrate cycle, second carbon oxidation, 2-oxoglutarate => oxaloacetate (M00011)
  Glycolysis, core module involving three-carbon compounds (M00002)
  Pentose phosphate pathway (Pentose phosphate cycle) (M00004)
  PRPP biosynthesis, ribose-5P => PRPP (M00005)
  Pentose phosphate pathway, oxidative phase, glucose-6P => ribulose-5P (M00006)
  Glycolysis (Embden-Meyerhof pathway), glucose => pyruvate (M00001)
  Pentose phosphate pathway, non-oxidative phase, fructose-6P => ribose-5P (M00007)
  Citrate cycle (TCA cycle, Krebs cycle) (M00009)
  Proline biosynthesis, glutamate => proline (M00015)
  Coenzyme A biosynthesis, pantothenate => CoA (M00120)
  Biotin biosynthesis, pimeloyl-ACP/CoA => biotin (M00123)
  Assimilatory sulfate reduction, sulfate => H2S (M00176)
  Cytochrome c oxidase, prokaryotes (M00155)
  UDP-Glc biosynthesis, Glc => UDP-Glc (M00549)
  Glycine cleavage system (M00621)
  Isoleucine biosynthesis, threonine => 2-oxobutanoate => isoleucine (M00570)
  Pimeloyl-ACP biosynthesis, BioC-BioH pathway, malonyl-ACP => pimeloyl-ACP (M00572)
  F-type ATPase, prokaryotes and chloroplasts (M00157)
  Leucine biosynthesis, 2-oxoisovalerate => 2-oxoisocaproate (M00432)
  Fatty acid biosynthesis, initiation (M00082)
  Fatty acid biosynthesis, elongation (M00083)
  CAM (Crassulacean acid metabolism), dark (M00168)
  Pyruvate oxidation, pyruvate => acetyl-CoA (M00307)
  Arginine biosynthesis, ornithine => arginine (M00844)
  Glycogen biosynthesis, glucose-1P => glycogen/starch (M00854)
  Molybdenum cofactor biosynthesis, GTP => molybdenum cofactor (M00880)
  UDP-L-FucNAc biosynthesis, UDP-GlcNAc => UDP-L-FucNAc (M00923)
  Proline degradation, proline => glutamate (M00970)
  Menaquinone biosynthesis, futalosine pathway (M00930)
  GDP-L-Fuc biosynthesis, GDP-Man => GDP-L-Fuc (M01016)
  PreQ1 biosynthesis, GTP => 7-Aminomethyl-7-deazaguanine (M00988)
  UDP-GlcA/GalA biosynthesis, UDP-Glc => UDP-GlcA => UDP-GalA (M00999)
  GDP-D-Rha4N biosynthesis, Fru-6P => GDP-D-Rha4N (M01006)
  GDP-Man biosynthesis, Fru-6P => GDP-Man (M01000)

Related pathways:
  Glycolysis / Gluconeogenesis; Citrate cycle (TCA cycle); Pentose phosphate pathway; Pentose and glucuronate interconversions; Fructose and mannose metabolism; Galactose metabolism; Ascorbate and aldarate metabolism; Fatty acid biosynthesis; Fatty acid degradation; Mycolic acid biosynthesis; Ubiquinone and other terpenoid-quinone biosynthesis; Oxidative phosphorylation; Arginine biosynthesis; Purine metabolism; Pyrimidine metabolism; Alanine, aspartate and glutamate metabolism; Glycine, serine and threonine metabolism; Monobactam biosynthesis; Cysteine and methionine metabolism; Valine, leucine and isoleucine degradation; Valine, leucine and isoleucine biosynthesis; Lysine biosynthesis; Lysine degradation; Arginine and proline metabolism; Carbapenem biosynthesis; Histidine metabolism; Tyrosine metabolism; Phenylalanine metabolism; Benzoate degradation; Tryptophan metabolism; Phenylalanine, tyrosine and tryptophan biosynthesis; Novobiocin biosynthesis; beta-Alanine metabolism; Taurine and hypotaurine metabolism; Phosphonate and phosphinate metabolism; Selenocompound metabolism; Cyanoamino acid metabolism; D-Amino acid metabolism; Glutathione metabolism; Starch and sucrose metabolism; Other glycan degradation; Amino sugar and nucleotide sugar metabolism; Streptomycin biosynthesis; Polyketide sugar unit biosynthesis; Acarbose and validamycin biosynthesis; Lipopolysaccharide biosynthesis; O-Antigen nucleotide sugar biosynthesis; O-Antigen repeat unit biosynthesis; Exopolysaccharide biosynthesis; Peptidoglycan biosynthesis; Teichoic acid biosynthesis; Glycerolipid metabolism; Inositol phosphate metabolism; Glycerophospholipid metabolism; Sphingolipid metabolism; Pyruvate metabolism; Chloroalkane and chloroalkene degradation; Naphthalene degradation; Aminobenzoate degradation; Glyoxylate and dicarboxylate metabolism; Nitrotoluene degradation; Propanoate metabolism; Styrene degradation; Butanoate metabolism; C5-Branched dibasic acid metabolism; One carbon pool by folate; Methane metabolism; Carbon fixation by Calvin cycle; Other carbon fixation pathways; Thiamine metabolism; Riboflavin metabolism; Vitamin B6 metabolism; Nicotinate and nicotinamide metabolism; Pantothenate and CoA biosynthesis; Biotin metabolism; Lipoic acid metabolism; Folate biosynthesis; Porphyrin metabolism; Terpenoid backbone biosynthesis; Carotenoid biosynthesis; Pinene, camphor and geraniol degradation; Sesquiterpenoid and triterpenoid biosynthesis; Nitrogen metabolism; Sulfur metabolism; Caprolactam degradation; Degradation of flavonoids; Biosynthesis of various antibiotics; Biosynthesis of various plant secondary metabolites; Biosynthesis of unsaturated fatty acids
